One subsystem of blankName (saracardoso/Metabolic_Models), a genome-scale metabolic model of Homo sapiens: 21 reactions and 45 genes.

1. MAR00153, EC 6.2.1.17, 6.2.1.1, 3.1.2.2
   ATP + CoA + propanoate -> AMP + PPi + propanoyl-CoA  (cytosol)
   Genes: ACSS3 or ACSS2 or ACSS1
   Evidence: PMID 11013297, 11013297, 10843999, 11150295, 1924964, 2009071, 7341659 Closed in the default model.

2. MAR04331, EC 6.2.1.17, 6.2.1.1
   AMP + H+ + propanoyl-CoA -> CoA + propinol adenylate  (cytosol)
   Genes: ACSS3 or ACSS2 or ACSS1
   Evidence: PMID 10843999, 1924964, 2009071, 2884217, 7341659 Closed in the default model.

3. MAR08078
   H2O + OAA + propanoyl-CoA -> 2-methylcitrate + CoA + H+  (cytosol)

4. MAR03800, EC 1.2.7.2
   2-oxobutyrate + CoA + NAD+ -> CO2 + NADH + propanoyl-CoA  (mitochondria)
   Genes: BCKDHB and DLD and DBT and BCKDHA
   Evidence: PMID 2649080, 283398, 3718468, 9381974 Closed in the default model.

5. MAR03212, EC 1.3.99.3
   FAD + propanoyl-CoA -> acrylyl-CoA + FADH2  (mitochondria)
   Genes: ACAD10 or ACADM or ACADS or ACAD8 or ACAD9 or ACADSB or ACAD11 Closed in the default model.

6. MAR03797, EC 6.2.1.17
   AMP + PPi + propanoyl-CoA -> ATP + CoA + propanoate  (mitochondria)
   Genes: ACSS3 or ACSS2 or ACSS1
   Evidence: PMID 10843999, 11150295, 1924964, 2009071, 7341659 Closed in the default model.

7. MAR04460, EC 6.2.1.1, 6.2.1.17
   ATP + H+ + propanoate -> PPi + propinol adenylate  (mitochondria)
   Genes: ACSS3 or ACSS2 or ACSS1
   Evidence: PMID 10843999, 1924964, 2009071, 2884217, 7341659 Closed in the default model.

8. Formation of 2-Methyl-3-Oxo-Valeryl Coa, EC 2.3.1.9
   2 propanoyl-CoA <-> CoA + 2-Methyl-3-Oxo-Valeryl Coenzyme A  (mitochondria)
   Genes: ACAT1

9. Formation of 2-Methyl-3-Oxo-Valerate
   H2O + 2-Methyl-3-Oxo-Valeryl Coenzyme A -> CoA + H+ + 2-Methyl-3-Oxo-Valerate  (mitochondria)

10. MAR04105, EC 4.1.1.9
   H+ + malonyl-CoA -> acetyl-CoA + CO2  (cytosol)
   Genes: MLYCD
   Evidence: PMID 101148, 10455107, 15003260, 4180063, 4731972, 5578610, 9869665 Closed in the default model.

11. MAR04106, EC 4.1.1.9
   H+ + malonyl-CoA -> acetyl-CoA + CO2  (mitochondria)
   Genes: MLYCD
   Evidence: PMID 101148, 10455107, 15003260, 4180063, 4731972, 5578610, 9869665

12. MAR04107, EC 4.1.1.9
   H+ + malonyl-CoA -> acetyl-CoA + CO2  (peroxisome)
   Genes: MLYCD
   Evidence: PMID 101148, 10455107, 15003260, 4180063, 4731972, 5578610, 9869665 Closed in the default model.

13. MAR04459, EC 6.2.1.1, 6.2.1.17
   ATP + H+ + propanoate -> PPi + propinol adenylate  (cytosol)
   Genes: ACSS3 or ACSS2 or ACSS1
   Evidence: PMID 10843999, 1924964, 2009071, 2884217, 7341659 Closed in the default model.

14. MAR04464, EC 4.1.1.4
   acetoacetate + H+ -> acetone + CO2  (mitochondria)
   Evidence: PMID 4076528, 4624981, 963888

15. MAR04741, EC 3.1.2.4
   3-hydroxypropionyl-CoA + H2O -> CoA + H+ + hydracrylate  (mitochondria)
   Genes: HIBCH
   Evidence: PMID 10989434, 8188708, 8824301

16. MAR04497, EC 1.1.1.59
   hydracrylate + NAD+ -> 3-oxopropanoate + H+ + NADH  (mitochondria)
   Genes: DHCR24
   Evidence: PMID 13672942

17. MAR04282, EC 1.2.1.18, 1.2.1.27
   3-oxopropanoate + CoA + NAD+ -> acetyl-CoA + CO2 + NADH  (mitochondria)
   Genes: ALDH6A1
   Evidence: PMID 10989432, 1527093, 2768248, 4285894

18. MAR09803
   2 H+ + malonyl-CoA + NADPH -> H2O + NADP+ + 3-oxopropionyl-CoA  (mitochondria) Closed in the default model.

19. MAR09804, EC 1.1.1.-
   3-hydroxypropionyl-CoA + NADP+ -> H+ + NADPH + 3-oxopropionyl-CoA  (mitochondria)
   Genes: HSD17B14 or HSD3B7 or DHRS2 or HTATIP2 or RDH10 or MDH1B or RDH12 or CBR4 or CTBP1 or RDH13 or BDH2 or HSD11B1L or SDR9C7 or SDR16C5 or HSD11B2 or SDR42E2 or SDR42E1 or WWOX or AKR1C1 or ADH5 or AKR1B10 or HSD17B11 or AKR1C4 or HSD17B8 or AKR1B15 or RDH14 Closed in the default model.

20. Acetate Coenzyme A Ligase (ADP-Forming), EC 6.2.1.13
   ATP + CoA + propanoate -> ADP + Pi + propanoyl-CoA  (cytosol)
   Genes: ACSS2
   Evidence: PMID 10843999

21. Formation of 2-Methyl-3-Hydroxy-Valerate
   H+ + NADH + 2-Methyl-3-Oxo-Valerate <-> NAD+ + 2-Methyl-3-Hydroxy-Valerate  (cytosol)

Subsystem: Propanoate metabolism